Organism: Bos taurus
Category: Metabolic
Propagated by homology from PW038987

Summary
A triglyceride (TG, triacylglycerol, TAG, or triacylglyceride) is an ester derived from glycerol and three fatty acids. Triglycerides are the main constituents of body fat in humans and other animals, as well as vegetable fat. They are also present in the blood to enable the bidirectional transference of adipose fat and blood glucose from the liver, and are a major component of human skin oils (Wikipedia). De novo biosynthesis of triglycerides is also known as the phosphatidic acid pathway, and it is mainly associated with the liver and adipose tissue. All membrane-localized enzymes are coloured dark green in the image. First, dihydroxyacetone phosphate (or glycerone phosphate) from glycolysis is used by the cytosolic enzyme glycerol-3-phosphate dehydrogenase [NAD(+)] to synthesize sn-glycerol 3-phosphate. Second, the mitochondrial outer membrane enzyme glycerol-3-phosphate acyltransferase esterifies an acyl-group to the sn-1 position of sn-glycerol 3-phosphate to form 1-acyl-sn-glycerol 3-phosphate (lysophosphatidic acid or LPA). The next three steps are localized to the endoplasmic reticulum membrane. The enzyme 1-acyl-sn-glycerol-3-phosphate acyltransferase converts LPA into phosphatidic acid (1,2-diacyl-sn-glycerol 3-phosphate) by esterifying an acyl-group to the sn-2 position of the glycerol backbone. Next, magnesium-dependent phosphatidate phosphatase catalyzes the conversion of phosphatidic acid into diacylglycerol. Last, the enzyme diacylglycerol O-acyltransferase synthesizes triacylglycerol from diacylglycerol and a fatty acyl-CoA.

Reactions
1. NADH + Dihydroxyacetone phosphate + Hydrogen Ion => NAD + Glycerol 3-phosphate; catalysed by Glycerol-3-phosphate dehydrogenase [NAD(+)], cytoplasmic (GPD1)
2. Anteisoheneicosanoyl-CoA + Glycerol 3-phosphate => Coenzyme A + LPA(a-21:0/0:0); catalysed by Dihydroxyacetone phosphate acyltransferase (GNPAT)
3. Transport: LPA(a-21:0/0:0) [Mitochondrial Outer Membrane] => LPA(a-21:0/0:0) [Endoplasmic Reticulum Membrane]
4. Stearoyl-CoA + LPA(a-21:0/0:0) => Coenzyme A + PA(a-21:0/18:0); catalysed by 1-acyl-sn-glycerol-3-phosphate acyltransferase alpha (AGPAT1)
5. Water + PA(a-21:0/18:0) => DG(a-21:0/18:0/0:0) + Phosphate; catalysed by Lipin 1 (LPIN1)
6. Anteisoheptadecanoyl-CoA + DG(a-21:0/18:0/0:0) => Coenzyme A + TG(a-21:0/18:0/a-17:0); catalysed by Diacylglycerol O-acyltransferase 1 (DGAT1)

Linked pathways
Glycolysis via Dihydroxyacetone phosphate

Proteins
Glycerol-3-phosphate dehydrogenase [NAD(+)], cytoplasmic (GPD1, Q5EA88); Dihydroxyacetone phosphate acyltransferase (GNPAT, A4IF87); Lipin 1 (LPIN1, E1BPE8); Diacylglycerol O-acyltransferase 1 (DGAT1, Q8MK44); 1-acyl-sn-glycerol-3-phosphate acyltransferase alpha (AGPAT1, Q95JH2)

Metabolites
Anteisoheneicosanoyl-CoA; Anteisoheptadecanoyl-CoA; Coenzyme A; DG(a-21:0/18:0/0:0); Dihydroxyacetone phosphate; Glycerol 3-phosphate; Hydrogen Ion; LPA(a-21:0/0:0); NAD; NADH; PA(a-21:0/18:0); Phosphate; Stearoyl-CoA; TG(a-21:0/18:0/a-17:0); Water

References
PMID 8944226

Pathway: De Novo Triacylglycerol Biosynthesis TG(a-21:0/18:0/a-17:0) (SMP0110493, PW111536)